De Novo Triacylglycerol Biosynthesis TG(18:0/20:3(5Z,8Z,11Z)/22:1(13Z)) (SMP0074749, PW075765)

Organism: Bos taurus
Category: Metabolic

Reactions:
1. NADH + Dihydroxyacetone phosphate + Hydrogen Ion => NAD + Glycerol 3-phosphate; catalyst: Glycerol-3-phosphate dehydrogenase [NAD(+)], cytoplasmic (GPD1)
2. Stearoyl-CoA + Glycerol 3-phosphate => Coenzyme A + LPA(18:0/0:0); catalyst: Dihydroxyacetone phosphate acyltransferase (GNPAT)
3. Transport: LPA(18:0/0:0) [Mitochondrial Outer Membrane] => LPA(18:0/0:0) [Endoplasmic Reticulum Membrane]
4. LPA(18:0/0:0) + Meadoyl-CoA => Coenzyme A + PA(18:0/20:3(5Z,8Z,11Z)); catalyst: 1-acyl-sn-glycerol-3-phosphate acyltransferase alpha (AGPAT1)
5. Water + PA(18:0/20:3(5Z,8Z,11Z)) => DG(18:0/20:3(5Z,8Z,11Z)/0:0) + Phosphate; catalyst: Lipin 1 (LPIN1)
6. DG(18:0/20:3(5Z,8Z,11Z)/0:0) + Erucoyl-CoA => Coenzyme A + TG(18:0/20:3(5Z,8Z,11Z)/22:1(13Z)); catalyst: Diacylglycerol O-acyltransferase 1 (DGAT1)

Linked pathways:
Glycolysis via Dihydroxyacetone phosphate

Proteins:
Glycerol-3-phosphate dehydrogenase [NAD(+)], cytoplasmic (GPD1, Q5EA88); Dihydroxyacetone phosphate acyltransferase (GNPAT, A4IF87); Lipin 1 (LPIN1, E1BPE8); Diacylglycerol O-acyltransferase 1 (DGAT1, Q8MK44); 1-acyl-sn-glycerol-3-phosphate acyltransferase alpha (AGPAT1, Q95JH2)

Metabolites:
Coenzyme A; DG(18:0/20:3(5Z,8Z,11Z)/0:0); Dihydroxyacetone phosphate; Erucoyl-CoA; Glycerol 3-phosphate; Hydrogen Ion; LPA(18:0/0:0); Meadoyl-CoA; NAD; NADH; PA(18:0/20:3(5Z,8Z,11Z)); Phosphate; Stearoyl-CoA; TG(18:0/20:3(5Z,8Z,11Z)/22:1(13Z)); Water

Summary:
A triglyceride (TG, triacylglycerol, TAG, or triacylglyceride) is an ester derived from glycerol and three fatty acids. Triglycerides are the main constituents of body fat in humans and other animals, as well as vegetable fat. They are also present in the blood to enable the bidirectional transference of adipose fat and blood glucose from the liver, and are a major component of human skin oils (Wikipedia). De novo biosynthesis of triglycerides is also known as the phosphatidic acid pathway, and it is mainly associated with the liver and adipose tissue. All membrane-localized enzymes are coloured dark green in the image. First, dihydroxyacetone phosphate (or glycerone phosphate) from glycolysis is used by the cytosolic enzyme glycerol-3-phosphate dehydrogenase [NAD(+)] to synthesize sn-glycerol 3-phosphate. Second, the mitochondrial outer membrane enzyme glycerol-3-phosphate acyltransferase esterifies an acyl-group to the sn-1 position of sn-glycerol 3-phosphate to form 1-acyl-sn-glycerol 3-phosphate (lysophosphatidic acid or LPA). The next three steps are localized to the endoplasmic reticulum membrane. The enzyme 1-acyl-sn-glycerol-3-phosphate acyltransferase converts LPA into phosphatidic acid (1,2-diacyl-sn-glycerol 3-phosphate) by esterifying an acyl-group to the sn-2 position of the glycerol backbone. Next, magnesium-dependent phosphatidate phosphatase catalyzes the conversion of phosphatidic acid into diacylglycerol. Last, the enzyme diacylglycerol O-acyltransferase synthesizes triacylglycerol from diacylglycerol and a fatty acyl-CoA.